Cardiolipin Biosynthesis CL(i-13:0/i-12:0/i-13:0/a-25:0) (SMP0057015, PW057936)

Organism: Homo sapiens
Category: Disease

Summary
Cardiolipin (CL) is an important component of the inner mitochondrial membrane where it constitutes about 20% of the total lipid composition. It is essential for the optimal function of numerous enzymes that are involved in mitochondrial energy metabolism. (Wikipedia) Cardiolipin biosynthesis occurs mainly in the mitochondria, but there also exists an alternative synthesis route for CDP-diacylglycerol that takes place in the endoplasmic reticulum. This second route may supplement this pathway. All membrane-localized enzymes are coloured dark green in the image. First, dihydroxyacetone phosphate (or glycerone phosphate) from glycolysis is used by the cytosolic enzyme glycerol-3-phosphate dehydrogenase [NAD(+)] to synthesize sn-glycerol 3-phosphate. Second, the mitochondrial outer membrane enzyme glycerol-3-phosphate acyltransferase esterifies an acyl-group to the sn-1 position of sn-glycerol 3-phosphate to form 1-acyl-sn-glycerol 3-phosphate (lysophosphatidic acid or LPA). Third, the enzyme 1-acyl-sn-glycerol-3-phosphate acyltransferase converts LPA into phosphatidic acid (PA or 1,2-diacyl-sn-glycerol 3-phosphate) by esterifying an acyl-group to the sn-2 position of the glycerol backbone. PA is then transferred to the inner mitochondrial membrane to continue cardiolipin synthesis. Fourth, magnesium-dependent phosphatidate cytidylyltransferase catalyzes the conversion of PA into CDP-diacylglycerol. Fifth, CDP-diacylglycerol--glycerol-3-phosphate 3-phosphatidyltransferase synthesizes phosphatidylglycerophosphate (PGP). Sixth, phosphatidylglycerophosphatase and protein-tyrosine phosphatase dephosphorylates PGP to form phosphatidylglycerol (PG). Last, cardiolipin synthase catalyzes the synthesis of cardiolipin by transferring a phosphatidyl group from a second CDP-diacylglycerol to PG. It requires a divalent metal cation cofactor. Newly synthesized cardiolipins undergo remodeling, a process carried out by the enzyme tafazzin. A mutated tafazzin gene disrupts this post-synthetic remodeling and causes Barth syndrome (BTHS), an X-linked human disease (PMID: 16973164). BTHS patients seem to lack acyl specificity and consequently, many potential cardiolipin species can exist (PMID: 16226238).

Reactions and transport
1. NADH + Dihydroxyacetone phosphate + Hydrogen Ion => NAD + Glycerol 3-phosphate; enzyme: Glycerol-3-phosphate dehydrogenase [NAD(+)], cytoplasmic (GPD1)
2. Isotridecanoyl-CoA + Glycerol 3-phosphate => Coenzyme A + LPA(i-13:0/0:0); enzyme: Glycerol-3-phosphate acyltransferase 1, mitochondrial (GPAM)
3. LPA(i-13:0/0:0) + Isododecanoyl-CoA => Coenzyme A + PA(i-13:0/i-12:0); enzyme: 1-acyl-sn-glycerol-3-phosphate acyltransferase epsilon (AGPAT5)
4. Cytidine triphosphate + PA(i-13:0/i-12:0) => CDP-DG(i-13:0/i-12:0) + Pyrophosphate; enzyme: Phosphatidate cytidylyltransferase 2 (CDS2); EC 2.7.7.41
5. CDP-DG(i-13:0/i-12:0) + Glycerol 3-phosphate => Cytidine monophosphate + PGP(i-13:0/i-12:0); enzyme: CDP-diacylglycerol--glycerol-3-phosphate 3-phosphatidyltransferase, mitochondrial (PGS1); EC 2.7.8.5
6. Water + PGP(i-13:0/i-12:0) => PG(i-13:0/i-12:0) + Phosphate; enzyme: Phosphatidylglycerophosphatase and protein-tyrosine phosphatase 1 (PTPMT1)
7. CDP-DG(i-13:0/a-25:0) + PG(i-13:0/i-12:0) => Cytidine monophosphate + CL(i-13:0/i-12:0/i-13:0/a-25:0); enzyme: Cardiolipin synthase (CRLS1)

Linked pathways
Glycolysis via Dihydroxyacetone phosphate

Proteins
Phosphatidate cytidylyltransferase 2 (CDS2, O95674); Cardiolipin synthase (CRLS1, Q9UJA2); CDP-diacylglycerol--glycerol-3-phosphate 3-phosphatidyltransferase, mitochondrial (PGS1, Q32NB8); Glycerol-3-phosphate acyltransferase 1, mitochondrial (GPAM, Q9HCL2); Glycerol-3-phosphate dehydrogenase [NAD(+)], cytoplasmic (GPD1, P21695); Phosphatidylglycerophosphatase and protein-tyrosine phosphatase 1 (PTPMT1, Q8WUK0); 1-acyl-sn-glycerol-3-phosphate acyltransferase epsilon (AGPAT5, Q9NUQ2)

Metabolites
CDP-DG(i-13:0/a-25:0); CDP-DG(i-13:0/i-12:0); CL(i-13:0/i-12:0/i-13:0/a-25:0); Coenzyme A; Cytidine monophosphate; Cytidine triphosphate; Dihydroxyacetone phosphate; Glycerol 3-phosphate; Hydrogen Ion; Isododecanoyl-CoA; Isotridecanoyl-CoA; LPA(i-13:0/0:0); NAD; NADH; PA(i-13:0/i-12:0); PG(i-13:0/i-12:0); PGP(i-13:0/i-12:0); Phosphate; Pyrophosphate; Water

References
PMID 16678169, PMID 21173190, PMID 22409430, PMID 18238778, PMID 16460752, PMID 24549054, PMID 7772607, PMID 14702039, PMID 17974005